Phosphatidylethanolamine Biosynthesis PE(20:4(8Z,11Z,14Z,17Z)-2OH(5S,6R)/22:0) (SMP0127502, PW129121)

Organism: Homo sapiens
Category: Metabolite Pathway / Metabolic

Description:
Phosphatidylethanolamines (PE) are a class of phospholipids that incorporate a phosphoric acid headgroup into a diacylglycerol backbone. They are the second most abundant phospholipid in eukaryotic cell membranes, and contrary to phosphatidylcholine, it is concentrated with phosphatidylserine in the cell membrane's inner leaflet. In Homo sapiens, there exist two phosphatidylethanolamine biosynthesis pathways. In the visualization, all enzymes that are dark green in colour are membrane-localized. The first pathway synthesizes phosphatidylethanolamine from ethanolamine via the Kennedy pathway. First, the cytosol-localized enzyme choline/ethanolamine kinase catalyzes the conversion of choline into phosphocholine. Second, choline-phosphate cytidylyltransferase, localized to the endoplasmic reticulum membrane, catalyzes the conversion of phosphocholine to CDP-choline. Last, choline/ethanolaminephosphotransferase catalyzes phosphatidylcholine biosynthesis from CDP-choline. It requires either magnesium or manganese ions as cofactors. Phosphatidylethanolamine is also synthesized from phosphatidylserine at the mitochondrial inner membrane by phosphatidylserine decarboxylase. Phosphatidylserine, itself, is synthesized using a base-exchange reaction with phosphatidylcholine. This reaction is catalyzed by phosphatidylserine synthase which is located in the endoplasmic reticulum membrane.

Reactions among these elements:
1. Ethanolamine + Adenosine triphosphate => O-Phosphoethanolamine + Adenosine diphosphate + Hydrogen Ion; enzyme: Choline/ethanolamine kinase (CHKA)
2. Cytidine triphosphate + O-Phosphoethanolamine => Pyrophosphate + CDP-ethanolamine; enzyme: Ethanolamine-phosphate cytidylyltransferase (PCYT2)

Proteins:
Choline/ethanolamine kinase (CHKB, Q9Y259); Ethanolamine-phosphate cytidylyltransferase (PCYT2, Q99447); PhosphatidylSerine SYnthase; Choline/EthanolaminePhosphoTransferase

Genes in the diagram:
CHKA, PTDSS1, PISD, CEPT1

Metabolites:
Adenosine diphosphate; Adenosine triphosphate; Carbon dioxide; CDP-ethanolamine; Choline; Cytidine monophosphate; Cytidine triphosphate; Ethanolamine; Hydrogen Ion; L-Serine; O-Phosphoethanolamine; Phosphatidylcholine; Pyrophosphate

References:
PMID 22791820, PMID 10893425, PMID 19915674, PMID 1618328, PMID 16554811, PMID 15489334, PMID 9083101, PMID 14702039